Monomethyl branched chain fatty acid synthesis in an organism or community that the file does not name
Subsystem of complete metabolite info (LewisLabUCSD/celegans_reconciliation), a genome-scale metabolic model of an organism or community that the file does not name. It holds 3 reactions and 6 genes.

1. branched-chain fatty acid synthase (RCC0071)
   11 H+ [mitochondrion] + 8 Nicotinamide adenine dinucleotide phosphate - reduced [cytosol] + 4 Malonyl-CoA [cytosol] + Isovaleryl-CoA [nucleus] -> 3 H2O [cytosol] + 4 CO2 [extracellular space] + 8 Nicotinamide adenine dinucleotide phosphate [extracellular space] + 5 Coenzyme A [nucleus] + Fatty acid (C13:iso) [mitochondrion]
   Genes: fasn-1

2. long chain fatty acid elongation (C13:iso to C15:iso) (RCC0072)
   3 H+ [mitochondrion] + 2 Nicotinamide adenine dinucleotide phosphate - reduced [cytosol] + Malonyl-CoA [cytosol] + Fatty acid (C13:iso) [mitochondrion] -> H2O [cytosol] + CO2 [extracellular space] + 2 Nicotinamide adenine dinucleotide phosphate [extracellular space] + Coenzyme A [nucleus] + Fatty acid (C15:iso) [mitochondrion]
   Genes: elo-5 and let-767 and hpo-8 and art-1

3. long chain fatty acid elongation (C15:iso to C17:iso) (RCC0073)
   3 H+ [mitochondrion] + 2 Nicotinamide adenine dinucleotide phosphate - reduced [cytosol] + Malonyl-CoA [cytosol] + Fatty acid (C15:iso) [mitochondrion] -> H2O [cytosol] + CO2 [extracellular space] + 2 Nicotinamide adenine dinucleotide phosphate [extracellular space] + Coenzyme A [nucleus] + Fatty acid (C17:iso) [mitochondrion]
   Genes: (elo-5 or elo-6) and let-767 and hpo-8 and art-1

Genes: fasn-1, elo-5, let-767, hpo-8, art-1, elo-6